One subsystem of GCA_051201525.1 (dienerlab/2026_strain_course), a genome-scale metabolic model of an organism or community that the file does not name: 28 reactions and 5 genes.

1. Succinyl-CoA:acetyl-CoA C-acyltransferase, EC 2.3.1.16, 2.3.1.9
   CoA + 3-Oxoadipyl-CoA -> Acetyl-CoA + Succinyl-CoA  (cytosol)
   Genes: CP170812_1_1181

2. acetyl-CoA:propanoyl-CoA 2-C-acetyltransferase, EC 2.3.1.16, 2.3.1.9
   Acetyl-CoA + Propionyl-CoA <-> CoA + 2-Methylacetoacetyl-CoA  (cytosol)
   Genes: CP170812_1_1181

3. butanoyl-CoA:acetyl-CoA C-butanoyltransferase, EC 2.3.1.16, 2.3.1.9
   Acetyl-CoA + Butyryl-CoA <-> CoA + 3-Oxohexanoyl-CoA  (cytosol)
   Genes: CP170812_1_1181

4. Octanoyl-CoA:acetyl-CoA C-acyltransferase, EC 2.3.1.16, 2.3.1.9
   Acetyl-CoA + Octanoyl-CoA <-> CoA + 3-Oxodecanoyl-CoA  (cytosol)
   Genes: CP170812_1_1181

5. myristoyl-CoA:acetylCoA C-myristoyltransferase, EC 2.3.1.16, 2.3.1.9
   Acetyl-CoA + Myristoyl-CoA <-> CoA + 3-Oxopalmitoyl-CoA  (cytosol)
   Genes: CP170812_1_1181

6. Decanoyl-CoA:acetyl-CoA C-acyltransferase, EC 2.3.1.16, 2.3.1.9
   Acetyl-CoA + Decanoyl-CoA <-> CoA + 3-Oxododecanoyl-CoA  (cytosol)
   Genes: CP170812_1_1181

7. Hexanoyl-CoA:acetyl-CoA C-acyltransferase, EC 2.3.1.16, 2.3.1.9
   Acetyl-CoA + Hexanoyl-CoA <-> CoA + 3-Oxooctanoyl-CoA  (cytosol)
   Genes: CP170812_1_1181

8. rxn03796, EC 2.3.1.16, 2.3.1.9
   CoA + Benzoyl acetyl-CoA <-> H+ + Acetyl-CoA + Benzoyl-CoA  (cytosol)
   Genes: CP170812_1_1181

9. Acyl-CoA:acetyl-CoA C-acyltransferase, EC 2.3.1.16, 2.3.1.9
   Acetyl-CoA + Acyl-CoA <-> CoA + 3-Oxoacyl-CoA  (cytosol)
   Genes: CP170812_1_1181

10. Lauroyl-CoA:acetyl-CoA C-acyltransferase, EC 2.3.1.16, 2.3.1.9
   Acetyl-CoA + Lauroyl-CoA <-> CoA + 3-Oxotetradecanoyl-CoA  (cytosol)
   Genes: CP170812_1_1181

11. rxn07681, EC 2.3.1.16, 2.3.1.9
   Acetyl-CoA + OPC6-CoA <-> CoA + 3-Oxo-OPC8-CoA  (cytosol)
   Genes: CP170812_1_1181

12. rxn07685, EC 2.3.1.16, 2.3.1.9
   Acetyl-CoA + OPC4-CoA <-> CoA + 3-Oxo-OPC6-CoA  (cytosol)
   Genes: CP170812_1_1181

13. rxn07689, EC 2.3.1.16, 2.3.1.9
   Acetyl-CoA + (+)-7-Isojasmonic acid CoA <-> CoA + 3-Oxo-OPC4-CoA  (cytosol)
   Genes: CP170812_1_1181

14. rxn07727, EC 2.3.1.16, 2.3.1.9
   Acetyl-CoA + (4Z,7Z,10Z,13Z,16Z,19Z)-Docosahexaenoyl-CoA <-> CoA + (6Z,9Z,12Z,15Z,18Z,21Z)-3-Oxotetracosahexa-6,9,12,15,18,21-enoyl-CoA  (cytosol)
   Genes: CP170812_1_1181

15. rxn07743, EC 2.3.1.16, 2.3.1.9
   Acetyl-CoA + (4Z,7Z,10Z,13Z,16Z)-Docosapentaenoyl-CoA <-> CoA + (6Z,9Z,12Z,15Z,18Z)-3-Oxotetracosapenta-6,9,12,15,18-enoyl-CoA  (cytosol)
   Genes: CP170812_1_1181

16. 7-methyl-3-oxo-6-octenoyl-CoA:acetyl-CoA C-acyltransferase, EC 2.3.1.16, 2.3.1.9
   CoA + 7-Methyl-3-oxo-6-octenoyl-CoA <-> Acetyl-CoA + 5-Methylhex-4-enoyl-CoA  (cytosol)
   Genes: CP170812_1_1181

17. 3-methylcrotonyl-CoA:acetyl-CoA C-acyltransferase, EC 2.3.1.16, 2.3.1.9
   CoA + 5-Methyl-3-oxo-4-hexenoyl-CoA <-> H+ + Acetyl-CoA + Dimethylacryloyl-CoA  (cytosol)
   Genes: CP170812_1_1181

18. L-Leucine:2-oxoglutarate aminotransferase, EC 2.6.1.42
   2-Oxoglutarate + L-Leucine <-> L-Glutamate + 4MOP  (cytosol)
   Genes: CP170812_1_192

19. L-Valine:2-oxoglutarate aminotransferase, EC 2.6.1.42
   2-Oxoglutarate + L-Valine <-> L-Glutamate + 3-Methyl-2-oxobutanoate  (cytosol)
   Genes: CP170812_1_192

20. L-Isoleucine:2-oxoglutarate aminotransferase, EC 2.6.1.42
   2-Oxoglutarate + L-Isoleucine <-> L-Glutamate + 3MOP  (cytosol)
   Genes: CP170812_1_192

21. (S)-3-Hydroxybutanoyl-CoA hydro-lyase, EC 4.2.1.150
   (S)-3-Hydroxybutyryl-CoA <-> H2O + Crotonyl-CoA  (cytosol)
   Genes: CP170812_1_1182

22. (3R)-3-Hydroxybutanoyl-CoA hydro-lyase, EC 4.2.1.150
   (R)-3-Hydroxybutanoyl-CoA <-> H2O + Crotonyl-CoA  (cytosol)
   Genes: CP170812_1_1182

23. rxn03874, EC 4.2.1.150
   H2O + H+ + Crotonyl-CoA <-> 3-Hydroxybutanoyl-CoA  (cytosol)
   Genes: CP170812_1_1182

24. (2S,3S)-3-Hydroxy-2-methylbutanoyl-CoA hydro-liase, EC 4.2.1.150
   2-methyl-3-hydroxy-butyryl-CoA <-> H2O + Tiglyl-CoA  (cytosol)

25. 2-methyl-branched-chain-acyl-CoA:NAD+ 2-oxidoreductase, EC 1.3.8.5
   H+ + NADH + Tiglyl-CoA -> NAD + 2-Methylbutyryl-CoA  (cytosol)
   Genes: CP170812_1_1184 or CP170812_1_997

26. Branched-chain acyl-CoA dehydrogenase, EC 1.3.8.5
   H+ + FAD + 2-Methylbutyryl-CoA <-> FADH2 + Tiglyl-CoA  (cytosol)
   Genes: CP170812_1_1184 or CP170812_1_997

27. acetyl-CoA C-acyltransferase, putative / 3-ketoacyl-CoA thiolase, putative, EC 2.3.1.16, 2.3.1.9
   CoA + 3alpha,7alpha-Dihydroxy-5beta-24-oxocholestanoyl-CoA -> Propionyl-CoA + Chenodeoxyglycocholoyl-CoA  (cytosol)
   Genes: CP170812_1_1181

28. 3-ketoacyl-CoA thiolase, EC 2.3.1.16, 2.3.1.9
   CoA + 3-Oxostearoyl-CoA -> H+ + Acetyl-CoA + Palmitoyl-CoA  (cytosol)
   Genes: CP170812_1_1181

Subsystem: L-isoleucine degradation I